Pathway: Vitamin B6 metabolism - Escherichia coli P12b
KEGG pathway elp00750
Organism: Escherichia coli P12b (Prokaryotes > Bacteria > Enterobacteria > Escherichia)
Genes are placed on KEGG's reference pathway by orthology. The organism may not use every step.
Class: Metabolism > Metabolism of cofactors and vitamins

Pyridoxal phosphate biosynthesis, erythrose-4P => pyridoxal-P (module M00124, complete in this genome)
1. D-Erythrose 4-phosphate <=> 4-Phospho-D-erythronate. D-Erythrose 4-phosphate + NAD+ + H2O <=> 4-Phospho-D-erythronate + NADH + H+ (R01825, EC 1.2.1.72). Catalysed by D-erythrose 4-phosphate dehydrogenase: P12B_c3020.
2. 4-Phospho-D-erythronate <=> 2-Oxo-3-hydroxy-4-phosphobutanoate. 4-Phospho-D-erythronate + NAD+ <=> 2-Oxo-3-hydroxy-4-phosphobutanoate + NADH + H+ (R04210, EC 1.1.1.290). Catalysed by erythronate-4-phosphate dehydrogenase: pdxB (P12B_c2413).
3. 2-Oxo-3-hydroxy-4-phosphobutanoate <=> O-Phospho-4-hydroxy-L-threonine. O-Phospho-4-hydroxy-L-threonine + 2-Oxoglutarate <=> 2-Oxo-3-hydroxy-4-phosphobutanoate + L-Glutamate (R05085, EC 2.6.1.52). Catalysed by phosphoserine aminotransferase: serC (P12B_c0893).
4. O-Phospho-4-hydroxy-L-threonine => 2-Amino-3-oxo-4-phosphonooxybutyrate. O-Phospho-4-hydroxy-L-threonine + NAD+ <=> 2-Amino-3-oxo-4-phosphonooxybutyrate + NADH + H+ (R05681, EC 1.1.1.262). Catalysed by 4-hydroxythreonine-4-phosphate dehydrogenase: pdxA (P12B_c0047).
5. 2-Amino-3-oxo-4-phosphonooxybutyrate => 3-Amino-2-oxopropyl phosphate. 2-Amino-3-oxo-4-phosphonooxybutyrate <=> 3-Amino-2-oxopropyl phosphate + CO2 (R07406, EC 1.1.1.262). Catalysed by 4-hydroxythreonine-4-phosphate dehydrogenase: pdxA.
6. 3-Amino-2-oxopropyl phosphate => Pyridoxine phosphate. 3-Amino-2-oxopropyl phosphate + 1-Deoxy-D-xylulose 5-phosphate <=> Pyridoxine phosphate + Orthophosphate + 2 H2O (R05838, EC 2.6.99.2). Catalysed by pyridoxine 5-phosphate synthase: pdxJ (P12B_c2665).
7. Pyridoxine phosphate => Pyridoxal phosphate. Pyridoxine phosphate + Oxygen <=> Hydrogen peroxide + Pyridoxal phosphate (R00278, EC 1.4.3.5). Catalysed by pyridoxamine 5'-phosphate oxidase: pdxH (P12B_c1443).

Further reactions
  O-Phospho-4-hydroxy-L-threonine => 4-Hydroxy-L-threonine. O-Phospho-4-hydroxy-L-threonine + H2O <=> 4-Hydroxy-L-threonine + Orthophosphate (R05086, EC 4.2.3.1). Catalysed by threonine synthase: thrC (P12B_c0003).
  Pyridoxine <=> Pyridoxal. Pyridoxine + NADP+ <=> Pyridoxal + NADPH + H+ (R01708, EC 1.1.1.65). Catalysed by pyridoxine 4-dehydrogenase: ydbC (P12B_c1720).
  Pyridoxal => Pyridoxal phosphate. ATP + Pyridoxal <=> ADP + Pyridoxal phosphate (R00174, EC 2.7.1.35). Catalysed by pyridoxine kinase: pdxY (P12B_c1445), pdxK (P12B_c2530).
  Pyridoxine <=> Pyridoxal. Pyridoxine + Oxygen <=> Pyridoxal + Hydrogen peroxide (R01711, EC 1.4.3.5). Catalysed by pyridoxamine 5'-phosphate oxidase: pdxH.
  Pyridoxine => Pyridoxine phosphate. ATP + Pyridoxine <=> ADP + Pyridoxine phosphate (R01909, EC 2.7.1.35). Catalysed by pyridoxine kinase: pdxY, pdxK.
  Pyridoxamine phosphate => Pyridoxal phosphate. Pyridoxamine phosphate + H2O + Oxygen <=> Pyridoxal phosphate + Ammonia + Hydrogen peroxide (R00277, EC 1.4.3.5). Catalysed by pyridoxamine 5'-phosphate oxidase: pdxH.
  Pyridoxamine <=> Pyridoxal. Pyridoxamine + H2O + Oxygen <=> Pyridoxal + Ammonia + Hydrogen peroxide (R01710, EC 1.4.3.5). Catalysed by pyridoxamine 5'-phosphate oxidase: pdxH.
  Pyridoxamine => Pyridoxamine phosphate. ATP + Pyridoxamine <=> ADP + Pyridoxamine phosphate (R02493, EC 2.7.1.35). Catalysed by pyridoxine kinase: pdxY, pdxK.

Modules complete in this genome
  Pyridoxal phosphate biosynthesis, erythrose-4P => pyridoxal-P (M00124)
